SRR9219898.asm1 (Gibbons-Lab/2021_microbiome_course_data): Histidine metabolism
Organism: an organism or community that the file does not name
13 reactions and 14 genes.
The model file names no subsystems; reactions are grouped by the subsystem or pathway that their identifiers have in BiGG, VMH, KEGG or MetaCyc, so a group may be only a fragment of its pathway.

reaction | equation | compartment | EC | gene rule | PMID
Phosphoribosylpyrophosphate synthetase | ATP + Alpha-D-Ribose 5-phosphate <=> AMP + H+ + 5-Phospho-alpha-D-ribose 1-diphosphate | cytosol | 2.7.6.1 | k141_33_75 or k141_59_24 | -
ATP phosphoribosyltransferase | ATP + 5-Phospho-alpha-D-ribose 1-diphosphate => Diphosphate + 1-(5-Phosphoribosyl)-ATP | cytosol | 2.4.2.17 | k141_140_18 | -
Phosphoribosyl-ATP pyrophosphatase | H2O + 1-(5-Phosphoribosyl)-ATP => H+ + Diphosphate + 1-(5-Phosphoribosyl)-AMP | cytosol | 3.6.1.31 | k141_140_19 or k141_140_25 or k141_236_3 | -
Phosphoribosyl-AMP cyclohydrolase | H2O + 1-(5-Phosphoribosyl)-AMP => 1-(5-Phosphoribosyl)-5-[(5-phosphoribosylamino)methylideneamino]imidazole-4-carboxamide | cytosol | 3.5.4.19 | k141_140_19 or k141_140_25 | -
1-(5-phosphoribosyl)-5-[(5-phosphoribosylamino)methylideneamino)imidazole-4-carboxamide isomerase | 1-(5-Phosphoribosyl)-5-[(5-phosphoribosylamino)methylideneamino]imidazole-4-carboxamide <=> 5-[(5-phospho-1-deoxyribulos-1-ylamino)methylideneamino]-1-(5-phosphoribosyl)imidazole-4-carboxamide | cytosol | 5.3.1.16 | k141_140_23 | -
Imidazole-glycerol-3-phosphate synthase | L-Glutamine + 5-[(5-phospho-1-deoxyribulos-1-ylamino)methylideneamino]-1-(5-phosphoribosyl)imidazole-4-carboxamide => 5-Amino-1-(5-Phospho-D-ribosyl)imidazole-4-carboxamide + D-erythro-1-(Imidazol-4-yl)glycerol 3-phosphate + L-Glutamate + H+ | cytosol | 2.4.2.-, 4.1.3.- | k141_140_22 or k141_140_24 or (k141_140_22 and k141_140_24) | -
Imidazoleglycerol-phosphate dehydratase | D-erythro-1-(Imidazol-4-yl)glycerol 3-phosphate => H2O + 3-(Imidazol-4-yl)-2-oxopropyl phosphate | cytosol | 4.2.1.19 | k141_140_21 | -
Histidinol-phosphate transaminase | L-Glutamate + 3-(Imidazol-4-yl)-2-oxopropyl phosphate => 2-Oxoglutarate + L-Histidinol phosphate | cytosol | 2.6.1.9 | k141_140_20 or k141_143_20 or k141_45_93 | -
Histidinol-phosphatase | H2O + L-Histidinol phosphate => L-Histidinol + Phosphate | cytosol | 3.1.3.15 | k141_140_21 or k141_94_53 | -
Histidinol dehydrogenase, cytosol | H2O + L-Histidinol + 2 Nicotinamide adenine dinucleotide => 3 H+ + L-Histidine + 2 Nicotinamide adenine dinucleotide - reduced | cytosol | 1.1.1.23 | k141_140_19 | -
Histidinol dehydrogenase | H2O + L-Histidinol + 2 Nicotinamide adenine dinucleotide => 3 H+ + L-Histidine + 2 Nicotinamide adenine dinucleotide - reduced | cytosol | 1.1.1.23 | k141_140_19 | -
Histidinol dehydrogenase step (Histidinal forming) | L-Histidinol + Nicotinamide adenine dinucleotide <=> H+ + L-histidinal + Nicotinamide adenine dinucleotide - reduced | cytosol | - | k141_140_19 | -
Histidinol dehydrogenase (histidine forming) | H2O + L-histidinal + Nicotinamide adenine dinucleotide => 2 H+ + L-Histidine + Nicotinamide adenine dinucleotide - reduced | cytosol | - | k141_140_19 | -

Genes: k141_140_18, k141_140_19, k141_140_21, k141_94_53, k141_140_20, k141_143_20, k141_45_93, k141_140_22, k141_140_24, k141_140_25, k141_236_3, k141_140_23, k141_33_75, k141_59_24